521006.8 (emmamglass/Bacterial_Pathogens_GENRE_Database): Transport
Organism: Neisseria gonorrhoeae NCCP11945
42 reactions.
The model file names no subsystems; reactions are grouped by the subsystem or pathway that their identifiers have in BiGG, VMH, KEGG or MetaCyc, so a group may be only a fragment of its pathway.

- 2 H+ [extracellular] + 2 Cytochrome c3+ [extracellular] + Ubiquinol-8 [extracellular] ⇌ 4 H+ [cytosol] + 2 Cytochrome c2+ [cytosol] + Ubiquinone-8 [cytosol]. cytochrome-c reductase (ubiquinol8: 4 protons translocated) (EC 1.10.2.2), no gene assigned.
- H2O [extracellular] + Sulfite [extracellular] + 2 Cytochrome c3+ [extracellular] ⇌ Sulfate [cytosol] + 3 H+ [cytosol] + 2 Cytochrome c2+ [cytosol]. Sulfite dehydrogenase (EC 1.8.2.1), no gene assigned.
- Tetrathionate [extracellular] + Ubiquinol-8 [extracellular] ⇌ 2 H2S2O3 [cytosol] + Ubiquinone-8 [cytosol]. Tetrathionate Reductase, no gene assigned.
- Tetrathionate [extracellular] + methymenaquinol 7 [extracellular] ⇌ 2 H2S2O3 [cytosol] + methylmenaquinone 7 [cytosol]. Tetrathionate Reductase, no gene assigned.
- methymenaquinol 7 [extracellular] + 2 Co3+ [extracellular] ⇌ methylmenaquinone 7 [cytosol] + 2 H+ [cytosol] + 2 Co2+ [cytosol]. Co(III) Reductase: S. oneidensis, no gene assigned.
- Co2+ [extracellular] ⇌ Co2+ [cytosol]. cobalt (Co+2) transport via diffusion (extracellular to periplasm), no gene assigned.
- Sulfite [extracellular] + 3 methymenaquinol 7 [extracellular] ⇌ 3 H2O [cytosol] + H2S [cytosol] + 3 methylmenaquinone 7 [cytosol]. Sulfite Reductase (methylmenaquinone), no gene assigned.
- Manganese(IV) oxide [extracellular] + 2 H+ [extracellular] + methymenaquinol 7 [extracellular] ⇌ 2 H2O [cytosol] + Mn2+ [cytosol] + methylmenaquinone 7 [cytosol]. Manganese oxide reductase, no gene assigned.
- Mn2+ [extracellular] ⇌ Mn2+ [cytosol]. manganese transport in via permease (no H+), no gene assigned.
- 3 Phosphate [extracellular] + 3 ADP [cytosol] + 14 H+ [extracellular] ⇌ 3 H2O [cytosol] + 3 ATP [cytosol] + 11 H+ [cytosol]. Light_rxn_2, no gene assigned.
- Dethiobiotin [extracellular] ⇌ Dethiobiotin [cytosol]. Transport of dethiobiotin, mitochondrial, no gene assigned.
- Sulfite [extracellular] ⇌ Sulfite [cytosol]. sulfite transport via diffusion (extracellular to periplasm), no gene assigned.
- 2 L-Histidine [extracellular] + 2 H+ [extracellular] ⇌ 2 H+ [cytosol] + 2 L-Histidine [cytosol]. Cotransport of L-histidine and H+, no gene assigned.
- Histidine [extracellular] + H+ [extracellular] ⇌ H+ [cytosol] + L-Histidine [cytosol]. rxn11327, no gene assigned.
- Glycerophosphoglycerol [extracellular] ⇌ Glycerophosphoglycerol [cytosol]. glycerophoglycerol transport via diffusion (extracellular to periplasm), no gene assigned.
- Mg [extracellular] + 2 H+ [extracellular] ⇌ 2 H+ [cytosol] + Mg [cytosol]. magnesium (Mg+2) transport in/out via proton antiport (periplasm), no gene assigned.
- Phosphate [extracellular] ⇌ ATP [cytosol] + ADP [cytosol] + Phosphate [cytosol]. ADP:ATP exchange, no gene assigned.
- Ca2+ [extracellular] + H+ [extracellular] ⇌ Ca2+ [cytosol] + H+ [cytosol]. calcium transport in/out via proton antiporter (EC 2.A.19.-.-), no gene assigned.
- Ca2+ [extracellular] + Na+ [extracellular] ⇌ Ca2+ [cytosol] + Na+ [cytosol]. calcium / sodium antiporter (1:1), no gene assigned.
- TPP [extracellular] ⇌ TPP [cytosol]. Mitochondrial thiamine pyrophosphate carrier 1, no gene assigned.
- 2 H+ [extracellular] + K+ [extracellular] ⇌ 2 H+ [cytosol] + K+ [cytosol]. electrogenic potassium:proton antiport, no gene assigned.
- 2 H+ [extracellular] + 2 L-Leucine [extracellular] ⇌ 2 H+ [cytosol] + 2 L-Leucine [cytosol]. Cotransport of L-leucine and H+, no gene assigned.
- L-Tyrosine [extracellular] + H+ [extracellular] ⇌ H+ [cytosol] + L-Tyrosine [cytosol]. Trans-Rxnbwi-115637.Ce.Maizeexp.Tyr_Tyr (EC 2.A.3.1.-), no gene assigned.
- L-Asparagine [extracellular] ⇌ L-Asparagine [cytosol]. Trans-Rxnbwi-115362.Ce.Maizeexp.Asn_Asn, no gene assigned.
- 2 L-Methionine [extracellular] + 2 H+ [extracellular] ⇌ 2 L-Methionine [cytosol] + 2 H+ [cytosol]. Cotransport of L-methionine and H+, no gene assigned.
- 2 L-Serine [extracellular] + 2 H+ [extracellular] ⇌ 2 L-Serine [cytosol] + 2 H+ [cytosol]. Cotransport of L-serine and H+, no gene assigned.
- 2 H+ [extracellular] + 2 L-Cysteine [extracellular] ⇌ 2 H+ [cytosol] + 2 L-Cysteine [cytosol]. Cotransport of L-cysteine and H+, no gene assigned.
- L-Isoleucine [extracellular] + Na+ [extracellular] ⇌ L-Isoleucine [cytosol] + Na+ [cytosol]. L-Isoleucine Transport In Via Sodium Symport, no gene assigned.
- D-Glucose [extracellular] + Phosphoenolpyruvate [cytosol] → Pyruvate [cytosol] + D-glucose-6-phosphate [cytosol]. D-Glucose Transport Via Pep:Pyr Pts, no gene assigned.
- 2 L-Alanine [extracellular] + 2 H+ [extracellular] ⇌ 2 L-Alanine [cytosol] + 2 H+ [cytosol]. Cotransport of L-alanine and H+, no gene assigned.
- H+ [extracellular] + L-Valine [extracellular] ⇌ H+ [cytosol] + L-Valine [cytosol]. Trans-Rxnbwi-115637.Ce.Maizeexp.Val_Val, no gene assigned.
- O2 [extracellular] ⇌ O2 [cytosol]. Trans-Rxnavi-26568.Ce, no gene assigned.
- L-Lysine [extracellular] + H2O [extracellular] + ATP [cytosol] → ADP [cytosol] + Phosphate [cytosol] + L-Lysine [cytosol] + H+ [cytosol]. Atp Phosphohydrolase (Polar-Amino-Acid-Importing) (EC 3.6.3.21), no gene assigned.
- 2 Glycine [extracellular] + 2 H+ [extracellular] ⇌ 2 Glycine [cytosol] + 2 H+ [cytosol]. Cotransport of L-glycine and H+, no gene assigned.
- L-Tryptophan [extracellular] ⇌ L-Tryptophan [cytosol]. tryptophan uptake, no gene assigned.
- L-Arginine [extracellular] + L-Glutamine [extracellular] ⇌ L-Arginine [cytosol] + L-Glutamine [cytosol]. sodium independent glutamine/arginine exchange, no gene assigned.
- O2 [extracellular] + 4 H+ [extracellular] + 4 Fe2+ [extracellular] ⇌ 2 H2O [cytosol] + 4 fe3 [cytosol]. Ferric Iron Updtake (Oxidizing), Plasma Membrane, no gene assigned.
- L-Proline [extracellular] ⇌ L-Proline [cytosol]. L-proline transport via diffusion (extracellular to periplasm), no gene assigned.
- H+ [extracellular] + L-Threonine [extracellular] ⇌ H+ [cytosol] + L-Threonine [cytosol]. Trans-Rxnbwi-115637.Ce.Maizeexp.Thr_Thr, no gene assigned.
- 2 L-Phenylalanine [extracellular] + 2 H+ [extracellular] ⇌ 2 L-Phenylalanine [cytosol] + 2 H+ [cytosol]. Cotransport of L-phenylalanine and H+, no gene assigned.
- L-Glutamate [extracellular] + L-Aspartate [extracellular] ⇌ L-Glutamate [cytosol] + L-Aspartate [cytosol]. aspartate-glutamate peroxisomal shuttle, no gene assigned.
- 2 Cl- [extracellular] + H+ [extracellular] ⇌ H+ [cytosol] + 2 Cl- [cytosol]. Chloride/Proton Antiport, no gene assigned.